One subsystem of 16bestgem Phytophthora infestans, a genome-scale metabolic model of Phytophthora infestans: 3 reactions and 4 genes.

- D-ribulose 5-phosphate <=> D-xylulose 5-phosphate in the cytosol. D-Ribulose-5-phosphate 3-epimerase, encoded by PITG_03992T0 and PITG_20687T0.
- D-sedoheptulose 7-phosphate + D-glyceraldehyde 3-phosphate <=> D-ribose 5-phosphate + D-xylulose 5-phosphate in the cytosol. Sedoheptulose-7-phosphate:D-glyceraldehyde-3-phosphate, encoded by (PITG_01752T0) or (PITG_09305T0).
- D-erythrose 4-phosphate + D-xylulose 5-phosphate <=> β-D-fructofuranose 6-phosphate + D-glyceraldehyde 3-phosphate in the cytosol. D-Fructose 6-phosphate:D-glyceraldehyde-3-phosphate glycolaldehyde transferase, encoded by (PITG_01752T0) or (PITG_09305T0).

Subsystem: pentose phosphate pathway (partial)